One subsystem of ModelinRefCondition_thmpp (SystemsBioinformatics/cbmpy), a genome-scale metabolic model of an organism or community that the file does not name: 19 reactions.
The model file names no subsystems; reactions are grouped by the subsystem or pathway that their identifiers have in BiGG, VMH, KEGG or MetaCyc, so a group may be only a fragment of its pathway.

- 2-Oxoglutarate + L-Tyrosine ⇌ 3-(4-Hydroxyphenyl)pyruvate + L-Glutamate in the cytosol. tyrosine transaminase (EC 2.6.1.1, 2.6.1.5, 2.6.1.57), no gene assigned.
- 2-Oxoglutarate + L-Phenylalanine ⇌ L-Glutamate + Phenylpyruvate in the cytosol. phenylalanine transaminase (EC 2.6.1.1, 2.6.1.5, 2.6.1.57), no gene assigned.
- ATP + Shikimate → ADP + H+ + Shikimate 5-phosphate in the cytosol. shikimate kinase (EC 2.7.1.71), no gene assigned.
- 5-O-(1-Carboxyvinyl)-3-phosphoshikimate → Phosphate + chorismate in the cytosol. chorismate synthase (EC 4.2.3.5), no gene assigned.
- L-Glutamine + chorismate → H+ + L-Glutamate + Pyruvate + Anthranilate in the cytosol. anthranilate synthase (EC 4.1.3.27), no gene assigned.
- 5-Phospho-alpha-D-ribose 1-diphosphate + Anthranilate → Diphosphate + N-(5-Phospho-D-ribosyl)anthranilate in the cytosol. anthranilate phosphoribosyltransferase (EC 2.4.2.18), no gene assigned.
- N-(5-Phospho-D-ribosyl)anthranilate → 1-(2-Carboxyphenylamino)-1-deoxy-D-ribulose 5-phosphate in the cytosol. phosphoribosylanthranilate isomerase (irreversible) (EC 5.3.1.24), no gene assigned.
- H+ + 1-(2-Carboxyphenylamino)-1-deoxy-D-ribulose 5-phosphate → CO2 + H2O + C'-(3-Indolyl)-glycerol 3-phosphate in the cytosol. indole-3-glycerol-phosphate synthase (EC 4.1.1.48), no gene assigned.
- C'-(3-Indolyl)-glycerol 3-phosphate → Glyceraldehyde 3-phosphate + Indole in the cytosol. Tryptophan synthase (indoleglycerol phosphate) (EC 4.1.2.8, 4.2.1.20), no gene assigned.
- Indole + L-Serine ⇌ L-Tryptophan + H2O in the cytosol. Tryptophan synthase (indole) (EC 4.2.1.122, 4.2.1.20), no gene assigned.
- L-Serine + C'-(3-Indolyl)-glycerol 3-phosphate → H2O + Glyceraldehyde 3-phosphate + L-Tryptophan in the cytosol. tryptophan synthase (indoleglycerol phosphate) (EC 4.2.1.20), no gene assigned.
- chorismate → Prephenate in the cytosol. chorismate mutase (EC 5.4.99.5), no gene assigned.
- H+ + Prephenate → CO2 + H2O + Phenylpyruvate in the cytosol. prephenate dehydratase (EC 4.2.1.51, 4.2.1.91), no gene assigned.
- NAD+ + Prephenate → NADH + 3-(4-Hydroxyphenyl)pyruvate + CO2 in the cytosol. prephenate dehydrogenase (EC 1.3.1.12), no gene assigned.
- H2O + Indole-3-acetamide → Ammonium + Indole-3-acetate in the cytosol. amidase (EC 3.5.1.4), no gene assigned.
- H2O + 2-Phenylacetamide → Ammonium + Phenylacetic acid in the cytosol. amidase (EC 3.5.1.11, 3.5.1.4), no gene assigned.
- H2O + D-Erythrose 4-phosphate + Phosphoenolpyruvate → Phosphate + 2-Dehydro-3-deoxy-D-arabino-heptonate 7-phosphate in the cytosol. 3-deoxy-D-arabino-heptulosonate 7-phosphate synthetase (EC 2.5.1.54), no gene assigned.
- 2-Dehydro-3-deoxy-D-arabino-heptonate 7-phosphate → Phosphate + 3-Dehydroquinate in the cytosol. 3-dehydroquinate synthase (EC 4.2.3.4), no gene assigned.
- 3-Dehydroquinate → H2O + 3-Dehydroshikimate in the cytosol. 3-dehydroquinate dehydratase, irreversible (EC 4.2.1.10), no gene assigned.

Subsystem: Tyrosine, Tryptophan, and Phenylalanine Metabolism